One subsystem of KBase model GCF_000068585.1, a genome-scale metabolic model of Chlamydia trachomatis L2/434/Bu: 6 reactions and 6 genes.
The model file names no subsystems; reactions are grouped by the subsystem or pathway that their identifiers have in BiGG, VMH, KEGG or MetaCyc, so a group may be only a fragment of its pathway.

1. (S)-malate:NAD+ oxidoreductase, EC 1.1.1.299, 1.1.1.37
   NAD + L-Malate <=> NADH + Oxaloacetate + H+  (cytosol)
   Genes: CTL0630
   KEGG R00342

2. Succinate:CoA ligase (ADP-forming), EC 6.2.1.5
   ATP + CoA + Succinate <=> ADP + Phosphate + Succinyl-CoA  (cytosol)
   Genes: CTL0194 and CTL0193
   KEGG R00405

3. succinyl-CoA:enzyme N6-(dihydrolipoyl)lysine S-succinyltransferase, EC 2.3.1.61
   Succinyl-CoA + Dihydrolipoamide <=> CoA + S-Succinyldihydrolipoamide  (cytosol)
   Genes: CTL0657 and CTL0311
   KEGG R02570

4. 3-Carboxy-1-hydroxypropyl-ThPP:lipoamde, EC 1.2.4.2
   Lipoamide + 3-Carboxy-1-hydroxypropyl-ThPP <=> TPP + S-Succinyldihydrolipoamide  (cytosol)
   Genes: CTL0310
   KEGG R03316

5. 2-Oxoglutarate:Thiamin diphosphate 2-oxidoreductase(decarboxylating, EC 1.2.4.2
   2-Oxoglutarate + TPP + H+ => CO2 + 3-Carboxy-1-hydroxypropyl-ThPP  (cytosol)
   Genes: CTL0310
   KEGG R00621

6. (S)-malate hydro-lyase (fumarate-forming), EC 4.2.1.2
   L-Malate => H2O + Fumarate  (cytosol)
   KEGG R01082

Subsystem: Citrate cycle (TCA cycle)